# Carotenoid biosynthesis - Commensalibacter melissae AMU001
KEGG pathway coq00906
Organism: Commensalibacter melissae AMU001 (Prokaryotes > Bacteria > Alphaproteobacteria > Commensalibacter)
Projected from a reference pathway through KEGG orthologs, so not all of it need apply to this organism.
Class: Metabolism > Metabolism of terpenoids and polyketides

Reactions
  Geranylgeranyl diphosphate => Prephytoene diphosphate. 2 Geranylgeranyl diphosphate <=> Diphosphate + Prephytoene diphosphate (R02065, EC 2.5.1.32). Catalysed by 15-cis-phytoene synthase: D9V35_01320.
  Prephytoene diphosphate => 15-cis-Phytoene. Prephytoene diphosphate <=> Diphosphate + 15-cis-Phytoene (R04218, EC 2.5.1.32). Catalysed by 15-cis-phytoene synthase: D9V35_01320.
  Prephytoene diphosphate => 15-cis-Phytoene. Prephytoene diphosphate <=> all-trans-Phytoene + Diphosphate (R07270, EC 2.5.1.32). Catalysed by 15-cis-phytoene synthase: D9V35_01320.
